Phenylalanine, tyrosine and tryptophan biosynthesis in an organism or community that the file does not name
Subsystem of SRR9205696.asm1 (Gibbons-Lab/2021_microbiome_course_data), a genome-scale metabolic model of an organism or community that the file does not name. It holds 3 reactions and 2 genes.
The model file names no subsystems; reactions are grouped by the subsystem or pathway that their identifiers have in BiGG, VMH, KEGG or MetaCyc, so a group may be only a fragment of its pathway.

1. ARNO
   L-Arogenate + Nicotinamide adenine dinucleotide → CO2 + H+ + Nicotinamide adenine dinucleotide - reduced + L-Tyrosine  (cytosol)
   Genes: k141_18_19

2. Quinate dehydrogenase  NADP
   Nicotinamide adenine dinucleotide phosphate + Quinate ⇌ 3-Dehydroquinate + H+ + Nicotinamide adenine dinucleotide phosphate - reduced  (cytosol)
   Genes: k141_58_40

3. Anthranilate synthase 2, EC 4.1.3.27
   Chorismate + Ammonium → Anthranilate + H2O + H+ + Pyruvate  (cytosol)
   KEGG R00985; MetaNetX MNXR95844

Genes: k141_18_19, k141_58_40